Cardiolipin Biosynthesis CL(20:2(11Z,14Z)/20:2(11Z,14Z)/16:0/18:1(9Z)) (SMP0329601)

Organism: Mus musculus
Category: Metabolite Pathway / Metabolic

Summary
Cardiolipin (CL) is an important component of the inner mitochondrial membrane where it constitutes about 20% of the total lipid composition. It is essential for the optimal function of numerous enzymes that are involved in mitochondrial energy metabolism (Wikipedia). Cardiolipin biosynthesis occurs mainly in the mitochondria, but there also exists an alternative synthesis route for CDP-diacylglycerol that takes place in the endoplasmic reticulum. This second route may supplement this pathway. All membrane-localized enzymes are coloured dark green in the image. First, dihydroxyacetone phosphate (or glycerone phosphate) from glycolysis is used by the cytosolic enzyme glycerol-3-phosphate dehydrogenase [NAD(+)] to synthesize sn-glycerol 3-phosphate. Second, the mitochondrial outer membrane enzyme glycerol-3-phosphate acyltransferase esterifies an acyl-group to the sn-1 position of sn-glycerol 3-phosphate to form 1-acyl-sn-glycerol 3-phosphate (lysophosphatidic acid or LPA). Third, the enzyme 1-acyl-sn-glycerol-3-phosphate acyltransferase converts LPA into phosphatidic acid (PA or 1,2-diacyl-sn-glycerol 3-phosphate) by esterifying an acyl-group to the sn-2 position of the glycerol backbone. PA is then transferred to the inner mitochondrial membrane to continue cardiolipin synthesis. Fourth, magnesium-dependent phosphatidate cytidylyltransferase catalyzes the conversion of PA into CDP-diacylglycerol. Fifth, CDP-diacylglycerol--glycerol-3-phosphate 3-phosphatidyltransferase synthesizes phosphatidylglycerophosphate (PGP). Sixth, phosphatidylglycerophosphatase and protein-tyrosine phosphatase dephosphorylates PGP to form phosphatidylglycerol (PG). Last, cardiolipin synthase catalyzes the synthesis of cardiolipin by transferring a phosphatidyl group from a second CDP-diacylglycerol to PG. It requires a divalent metal cation cofactor.

References
PMID 3027100, PMID 3755721, PMID 3015943, PMID 1721057, PMID 16682971, PMID 16141072